Edwardsiella_ictaluri_Metacyc (JunGeng/Microbiota-D3): Calvin-Benson-Bassham cycle
Organism: Edwardsiella ictaluri
9 reactions and 12 genes.

1. fructose-1,6-bisphosphatase;fructose 1,6-bisphosphatase;fructose-1,6-biphosphate phosphatase (F16BDEPHOS-RXN), EC 3.1.3.11
   beta-D-fructose 1,6-bisphosphate + H2O => beta-D-fructofuranose 6-phosphate + phosphate  (system)
   Genes: fbp [WP_015869882.1] or DB741_RS12980 [WP_015872098.1] or phoA [WP_015872486.1] or glpX [WP_015872950.1]

2. transketolase;D-fructose 6-phosphate:D-glyceraldehyde-3-phosphate glycolaldehydetransferase (2TRANSKETO-RXN), EC 2.2.1.1
   D-erythrose 4-phosphate + D-xylulose 5-phosphate <=> beta-D-fructofuranose 6-phosphate + D-glyceraldehyde 3-phosphate  (system)
   Genes: WP_015870721.1 or tkt [WP_015872580.1]

3. fructose-bisphosphate aldolase;fructose-1,6-bisphosphate aldolase;D-fructose-1,6-bisphosphate D-glyceraldehyde-3-phosphate-lyase (glycerone-phosphate-forming);fructose bisphosphate aldolase;D-fructose 1,6-bisphosphate aldolase (F16ALDOLASE-RXN), EC 4.1.2.13
   beta-D-fructose 1,6-bisphosphate <=> glycerone phosphate + D-glyceraldehyde 3-phosphate  (system)
   Genes: fbaA [WP_015872577.1]

4. triose phosphate isomerase;D-glyceraldehyde-3-phosphate aldose-ketose-isomerase;triosephosphate isomerase;triose-phosphate isomerase (TRIOSEPISOMERIZATION-RXN), EC 5.3.1.1
   D-glyceraldehyde 3-phosphate <=> glycerone phosphate  (system)
   Genes: tpiA [WP_015872944.1]

5. sedoheptulose-1,7-bisphosphate aldolase;sedoheptulose bisphosphate aldolase (SEDOBISALDOL-RXN)
   glycerone phosphate + D-erythrose 4-phosphate <=> D-sedoheptulose 1,7-bisphosphate  (system)
   Genes: fbaA [WP_015872577.1]

6. transketolase;sedoheptulose-7-phosphate:D-glyceraldehyde-3-phosphate glycoaldehyde transferase (1TRANSKETO-RXN), EC 2.2.1.1
   Sedoheptulose7-phosphate + D-glyceraldehyde 3-phosphate <=> ribose-5-phosphate + D-xylulose 5-phosphate  (system)
   Genes: WP_015870721.1 or tkt [WP_015872580.1]

7. ribose-5-phosphate isomerase;ribose-5-phosphate isomerase A;ribose 5-phosphate isomerase (RIB5PISOM-RXN), EC 5.3.1.6
   ribose-5-phosphate <=> D-ribulose 5-phosphate  (system)
   Genes: rpiB [WP_015870598.1] or rpiA [WP_015872572.1]

8. ribulose-phosphate 3-epimerase;ribulose phosphate 3-epimerase;pentose-5-phosphate 3-epimerase (RIBULP3EPIM-RXN), EC 5.1.3.1
   D-ribulose 5-phosphate <=> D-xylulose 5-phosphate  (system)
   Genes: rpe [WP_015872789.1]

9. phosphoglycerate kinase;3-phosphoglycerate kinase (PHOSGLYPHOS-RXN), EC 2.7.2.3
   ATP + 3-phospho-D-glycerate <=> ADP + 3-phospho-D-glyceroyl-phosphate  (system)
   Genes: pgk [WP_015872578.1]